A KEGG organism pathway
Organism: Pseudoalteromonas aliena (Prokaryotes > Bacteria > other Gammaproteobacteria > Pseudoalteromonas)
The steps and any description are KEGG's general ones. This genome's genes are matched to them by orthology.
Only part of this genome's gene assignments is listed here.

Reaction sequence 1:
Step 1: D-Fructose 6-phosphate => D-Glucosamine 6-phosphate. L-Glutamine + D-Fructose 6-phosphate <=> L-Glutamate + D-Glucosamine 6-phosphate (R00768, EC 2.6.1.16). Catalysed by glutamine---fructose-6-phosphate transaminase (isomerizing): B0W48_02400, B0W48_07945.
Step 2: D-Glucosamine 6-phosphate => alpha-D-Glucosamine 1-phosphate. alpha-D-Glucosamine 1-phosphate <=> D-Glucosamine 6-phosphate (R02060, EC 5.4.2.10). Catalysed by phosphoglucosamine mutase: B0W48_19930.
Step 3: alpha-D-Glucosamine 1-phosphate => N-Acetyl-alpha-D-glucosamine 1-phosphate. Acetyl-CoA + alpha-D-Glucosamine 1-phosphate <=> CoA + N-Acetyl-alpha-D-glucosamine 1-phosphate (R05332, EC 2.3.1.157). Catalysed by bifunctional UDP-N-acetylglucosamine pyrophosphorylase / glucosamine-1-phosphate N-acetyltransferase: B0W48_08390.
Step 4: N-Acetyl-alpha-D-glucosamine 1-phosphate => UDP-N-acetyl-alpha-D-glucosamine. UTP + N-Acetyl-alpha-D-glucosamine 1-phosphate <=> Diphosphate + UDP-N-acetyl-alpha-D-glucosamine (R00416, EC 2.7.7.23). Catalysed by bifunctional UDP-N-acetylglucosamine pyrophosphorylase / glucosamine-1-phosphate N-acetyltransferase: B0W48_08390.
Step 5: UDP-N-acetyl-alpha-D-glucosamine => UDP-N-acetyl-3-(1-carboxyvinyl)-D-glucosamine. Phosphoenolpyruvate + UDP-N-acetyl-alpha-D-glucosamine <=> UDP-N-acetyl-3-(1-carboxyvinyl)-D-glucosamine + Orthophosphate (R00660, EC 2.5.1.7). Catalysed by UDP-N-acetylglucosamine 1-carboxyvinyltransferase: B0W48_05570.
Step 6: UDP-N-acetyl-3-(1-carboxyvinyl)-D-glucosamine => UDP-N-acetylmuramate. UDP-N-acetylmuramate + NAD+ <=> UDP-N-acetyl-3-(1-carboxyvinyl)-D-glucosamine + NADH + H+ (R03191, EC 1.3.1.98). Catalysed by UDP-N-acetylmuramate dehydrogenase: B0W48_07550. Alternatively: UDP-N-acetylmuramate + NADP+ <=> UDP-N-acetyl-3-(1-carboxyvinyl)-D-glucosamine + NADPH + H+ (R03192, EC 1.3.1.98). Catalysed by UDP-N-acetylmuramate dehydrogenase: B0W48_07550.

Reaction sequence 2:
Step 1: 1,6-Anhydro-N-acetyl-beta-muramate => N-Acetylmuramic acid 6-phosphate. ATP + 1,6-Anhydro-N-acetyl-beta-muramate + H2O <=> ADP + N-Acetylmuramic acid 6-phosphate (R12755, EC 2.7.1.170). Catalysed by anhydro-N-acetylmuramic acid kinase: B0W48_02495.
Step 2: N-Acetylmuramic acid 6-phosphate => N-Acetylmuramate. N-Acetylmuramic acid 6-phosphate + H2O <=> N-Acetylmuramate + Orthophosphate (R11785, EC 3.1.3.105). Catalysed by N-acetyl-D-muramate 6-phosphate phosphatase: B0W48_17025.
Step 3: N-Acetylmuramate => N-Acetylmuramic acid alpha-1-phosphate. N-Acetylmuramate + ATP <=> N-Acetylmuramic acid alpha-1-phosphate + ADP (R11024, EC 2.7.1.221). Catalysed by N-acetylmuramate 1-kinase: B0W48_10695.
Step 4: N-Acetylmuramic acid alpha-1-phosphate => UDP-N-acetylmuramate. N-Acetylmuramic acid alpha-1-phosphate + UTP <=> UDP-N-acetylmuramate + Diphosphate (R11025, EC 2.7.7.99). Catalysed by N-acetyl-alpha-D-muramate 1-phosphate uridylyltransferase: B0W48_10700.

Reaction sequence 3:
Step 1: alpha-D-Glucose => alpha-D-Glucose 6-phosphate. ATP + alpha-D-Glucose <=> ADP + alpha-D-Glucose 6-phosphate (R01786, EC 2.7.1.2). Catalysed by glucokinase: B0W48_17195.
Step 2: alpha-D-Glucose 6-phosphate => D-Glucose 1-phosphate. D-Glucose 1-phosphate <=> alpha-D-Glucose 6-phosphate (R00959, EC 5.4.2.2). Catalysed by phosphoglucomutase: B0W48_17370.
Step 3: D-Glucose 1-phosphate => UDP-glucose. UTP + D-Glucose 1-phosphate <=> Diphosphate + UDP-glucose (R00289, EC 2.7.7.9). Catalysed by UTP--glucose-1-phosphate uridylyltransferase: B0W48_06015, B0W48_12205, B0W48_18620.

Reaction sequence 4:
Step 1: alpha-D-Galactose => alpha-D-Galactose 1-phosphate. ATP + alpha-D-Galactose <=> ADP + alpha-D-Galactose 1-phosphate (R01092, EC 2.7.1.6). Catalysed by galactokinase: B0W48_18240.
Step 2: alpha-D-Galactose 1-phosphate => UDP-alpha-D-galactose. UDP-glucose + alpha-D-Galactose 1-phosphate <=> D-Glucose 1-phosphate + UDP-alpha-D-galactose (R00955, EC 2.7.7.12). Catalysed by UDPglucose--hexose-1-phosphate uridylyltransferase: B0W48_18245.

Reaction sequence 5:
Step 1: UDP-N-acetyl-alpha-D-glucosamine <=> UDP-N-acetyl-D-mannosamine (R00420, EC 5.1.3.14). Catalysed by UDP-N-acetylglucosamine 2-epimerase (non-hydrolysing): B0W48_18615.
Step 2: UDP-N-acetyl-D-mannosamine => UDP-N-acetyl-D-mannosaminouronate. UDP-N-acetyl-D-mannosamine + 2 NAD+ + H2O <=> UDP-N-acetyl-D-mannosaminouronate + 2 NADH + 2 H+ (R03317, EC 1.1.1.336). Catalysed by UDP-N-acetyl-D-mannosaminuronic acid dehydrogenase: B0W48_18610.

Reaction sequence 6 (genes listed for only part of it):
Step 1: Sedoheptulose 7-phosphate <=> D-glycero-beta-D-manno-Heptose 7-phosphate (R05645, EC 5.3.1.28). Catalysed by D-sedoheptulose 7-phosphate isomerase: B0W48_11630.
Step 2: D-glycero-beta-D-manno-Heptose 7-phosphate => D-glycero-beta-D-manno-Heptose 1,7-bisphosphate. ATP + D-glycero-beta-D-manno-Heptose 7-phosphate <=> ADP + D-glycero-beta-D-manno-Heptose 1,7-bisphosphate (R05646, EC 2.7.1.167). Catalysed by D-beta-D-heptose 7-phosphate kinase / D-beta-D-heptose 1-phosphate adenosyltransferase: B0W48_11635.
Step 3: D-glycero-beta-D-manno-Heptose 1,7-bisphosphate => D-glycero-beta-D-manno-Heptose 1-phosphate. D-glycero-beta-D-manno-Heptose 1,7-bisphosphate + H2O <=> D-glycero-beta-D-manno-Heptose 1-phosphate + Orthophosphate (R05647, EC 3.1.3.82). Catalysed by D-glycero-D-manno-heptose 1,7-bisphosphate phosphatase: B0W48_11665.
Step 4: D-glycero-beta-D-manno-Heptose 1-phosphate => ADP-D-glycero-beta-D-manno-heptose. ATP + D-glycero-beta-D-manno-Heptose 1-phosphate <=> Diphosphate + ADP-D-glycero-beta-D-manno-heptose (R05644, EC 2.7.7.70). Catalysed by D-beta-D-heptose 7-phosphate kinase / D-beta-D-heptose 1-phosphate adenosyltransferase: B0W48_11635.
Step 5: ADP-D-glycero-beta-D-manno-heptose => ADP-L-glycero-beta-D-manno-heptose. Reaction R05176.

Reaction sequence 7 (genes listed for only part of it):
Step 1: D-Ribulose 5-phosphate => D-Arabinose 5-phosphate. D-Arabinose 5-phosphate <=> D-Ribulose 5-phosphate (R01530, EC 5.3.1.13). Catalysed by arabinose-5-phosphate isomerase: B0W48_05610.
Step 2: D-Arabinose 5-phosphate => 3-Deoxy-D-manno-octulosonate 8-phosphate. Reaction R03254.
Step 3: 3-Deoxy-D-manno-octulosonate 8-phosphate => 3-Deoxy-D-manno-octulosonate. 3-Deoxy-D-manno-octulosonate 8-phosphate + H2O <=> 3-Deoxy-D-manno-octulosonate + Orthophosphate (R03350, EC 3.1.3.45). Catalysed by 3-deoxy-D-manno-octulosonate 8-phosphate phosphatase (KDO 8-P phosphatase): B0W48_05615.
Step 4: 3-Deoxy-D-manno-octulosonate => CMP-3-deoxy-D-manno-octulosonate. CTP + 3-Deoxy-D-manno-octulosonate <=> Diphosphate + CMP-3-deoxy-D-manno-octulosonate (R03351, EC 2.7.7.38). Catalysed by 3-deoxy-manno-octulosonate cytidylyltransferase (CMP-KDO synthetase): B0W48_17480.

Reaction sequence 8 (genes listed for only part of it):
Step 1: D-Glucose 1-phosphate => dTDP-glucose. dTTP + D-Glucose 1-phosphate <=> Diphosphate + dTDP-glucose (R02328, EC 2.7.7.24). Catalysed by glucose-1-phosphate thymidylyltransferase: B0W48_06210.
Step 2: dTDP-glucose => dTDP-4-oxo-6-deoxy-D-glucose. dTDP-glucose <=> dTDP-4-oxo-6-deoxy-D-glucose + H2O (R06513, EC 4.2.1.46). Catalysed by dTDP-glucose 4,6-dehydratase: B0W48_06215.
Step 3: dTDP-4-oxo-6-deoxy-D-glucose => dTDP-4-dehydro-beta-L-rhamnose. Reaction R06514.
Step 4: dTDP-4-dehydro-beta-L-rhamnose => dTDP-L-rhamnose. Reaction R02777.

Reaction sequence 9 (genes listed for only part of it):
Step 1: Sedoheptulose 7-phosphate <=> D-glycero-alpha-D-manno-Heptose 7-phosphate (R09769, EC 5.3.1.28). Catalysed by D-sedoheptulose 7-phosphate isomerase: B0W48_11630.
Step 2: D-glycero-alpha-D-manno-Heptose 7-phosphate => D-glycero-alpha-D-manno-Heptose 1,7-bisphosphate. Reaction R09770.
Step 3: D-glycero-alpha-D-manno-Heptose 1,7-bisphosphate => D-glycero-alpha-D-manno-Heptose 1-phosphate. D-glycero-alpha-D-manno-Heptose 1,7-bisphosphate + H2O <=> D-glycero-alpha-D-manno-Heptose 1-phosphate + Orthophosphate (R09771, EC 3.1.3.83). Catalysed by D-glycero-D-manno-heptose 1,7-bisphosphate phosphatase: B0W48_11665.
Step 4: D-glycero-alpha-D-manno-Heptose 1-phosphate => GDP-D-glycero-alpha-D-manno-heptose. Reaction R09772.

Reaction sequence 10 (genes listed for only part of it):
Step 1: D-Fructose 6-phosphate <=> D-Mannose 6-phosphate. D-Mannose 6-phosphate <=> D-Fructose 6-phosphate (R00772, EC 5.3.1.8). Catalysed by mannose-1-phosphate guanylyltransferase / mannose-6-phosphate isomerase: B0W48_07585.
Step 2: D-Mannose 6-phosphate => D-Mannose 1-phosphate. Reaction R01818.
Step 3: D-Mannose 1-phosphate => GDP-mannose. GTP + D-Mannose 1-phosphate <=> Diphosphate + GDP-mannose (R00885, EC 2.7.7.13). Catalysed by mannose-1-phosphate guanylyltransferase / mannose-6-phosphate isomerase: B0W48_07585.

Further reactions:
  UDP-N-acetyl-alpha-D-glucosamine => UDP-2-acetamido-2,6-dideoxy-beta-L-arabino-hexos-4-ulose. UDP-N-acetyl-alpha-D-glucosamine <=> UDP-2-acetamido-2,6-dideoxy-beta-L-arabino-hexos-4-ulose + H2O (R09697, EC 4.2.1.115). Catalysed by UDP-N-acetylglucosamine 4,6-dehydratase: B0W48_12470.
  UDP-2,4-bis(acetamido)-2,4,6-trideoxy-beta-L-altropyranose => 2,4-Bis(acetamido)-2,4,6-trideoxy-beta-L-altropyranose. UDP-2,4-bis(acetamido)-2,4,6-trideoxy-beta-L-altropyranose + H2O <=> 2,4-Bis(acetamido)-2,4,6-trideoxy-beta-L-altropyranose + UDP (R09834, EC 3.6.1.57). Catalysed by UDP-2,4-diacetamido-2,4,6-trideoxy-beta-L-altropyranose hydrolase: B0W48_12435.
  UDP-glucose => UDP-glucuronate. UDP-glucose + H2O + 2 NAD+ <=> UDP-glucuronate + 2 NADH + 2 H+ (R00286, EC 1.1.1.22). Catalysed by UDPglucose 6-dehydrogenase: B0W48_06020.
  UDP-glucose <=> UDP-alpha-D-galactose (R00291, EC 5.1.3.2). Catalysed by UDP-glucose 4-epimerase: B0W48_05850.
  D-Glucose 1-phosphate => ADP-glucose. ATP + D-Glucose 1-phosphate <=> Diphosphate + ADP-glucose (R00948, EC 2.7.7.27). Catalysed by glucose-1-phosphate adenylyltransferase: B0W48_00920.
  alpha-D-Glucose 6-phosphate <=> D-Fructose 6-phosphate (R13199, EC 5.3.1.9). Catalysed by glucose-6-phosphate isomerase: B0W48_14985.
  N-Acetyl-D-glucosamine => N-Acetyl-alpha-D-glucosamine 1-phosphate. N-Acetyl-D-glucosamine + ATP <=> N-Acetyl-alpha-D-glucosamine 1-phosphate + ADP (R08968, EC 2.7.1.162, 2.7.1.-). Catalysed by N-acetylmuramate 1-kinase: B0W48_10695.
  D-Fructose => D-Fructose 6-phosphate. ATP + D-Fructose <=> ADP + D-Fructose 6-phosphate (R00760, EC 2.7.1.4). Catalysed by fructokinase: B0W48_03005.

Name of this pathway: Biosynthesis of nucleotide sugars - Pseudoalteromonas aliena
KEGG pathway paln01250
Class: Pathway map

Modules complete in this genome:
  UDP-Glc biosynthesis, Glc => UDP-Glc (M00549)
  UDP-Gal biosynthesis, Gal => UDP-Gal (M00554)
  UDP-GlcNAc biosynthesis, prokaryotes, Fru-6P => UDP-GlcNAc (M00909)
  UDP-MurNAc biosynthesis, Fru-6P => UDP-MurNAc (M00995)
  UDP-ManNAcA biosynthesis, UDP-GlcNAc => UDP-ManNAcA (M01014)
  UDP-MurNAc biosynthesis, anhMurNAc => UDP-MurNAc (M00996)
